AGORA 1.03 Bacteroides sp. 1_1_30: Bile acid metabolism
Organism: Bacteroides sp. 1_1_30
7 reactions and 2 genes.

1. 7-alpha-hydroxysteroid dehydrogenase (7AHSDH)
   Cholate + NAD+ <=> 3alpha,12alpha-Dihydroxy-7-oxo-5beta-cholanate + H+ + NADH  (cytosol)
   Genes: 457387.3.peg.1350

2. Glycochenodeoxycholate hydrolysis by bile salt hydrolase (EC 3.5.1.24) (GCDCHOLBHSe)
   glycochenodeoxycholate + H2O => chenodeoxycholate + Glycine + H+  (extracellular space)
   Genes: 457387.3.peg.844

3. 7-alpha hydroxysteroid dehydrogenase, NAD+ dependent, chenodeoxycholate specific (CDCA7aHSDHe)
   chenodeoxycholate [extracellular space] + NAD+ [cytosol] <=> 7-Dehydrochenodeoxycholate [extracellular space] + H+ [cytosol] + NADH [cytosol]
   Genes: 457387.3.peg.1350

4. Glycocholate hydrolysis by bile salt hydrolase (EC 3.5.1.24) (GCHOLBHSe)
   glycocholate + H2O => Cholate + Glycine + H+  (extracellular space)
   Genes: 457387.3.peg.844

5. 7-alpha hydroxysteroid dehydrogenase, NAD+ dependent, cholate specific (7AHSDHe)
   Cholate [extracellular space] + NAD+ [cytosol] <=> 3alpha,12alpha-Dihydroxy-7-oxo-5beta-cholanate [extracellular space] + H+ [cytosol] + NADH [cytosol]
   Genes: 457387.3.peg.1350

6. Taurochenodeoxycholate hydrolysis by bile salt hydrolase (EC 3.5.1.24, EC 3.5.1.74) (TCDCHOLBHSe)
   H2O + taurochenodeoxycholate => chenodeoxycholate + H+ + Taurine  (extracellular space)
   Genes: 457387.3.peg.844

7. Taurocholate hydrolysis by bile salt hydrolase (EC 3.5.1.24) (TCHOLBHSe)
   H2O + taurocholate => Cholate + H+ + Taurine  (extracellular space)
   Genes: 457387.3.peg.844

Genes: 457387.3.peg.1350, 457387.3.peg.844